KBase model GCF_000020725.1: Glyoxylate and dicarboxylate metabolism
Organism: Citrifermentans bemidjiense Bem
6 reactions and 22 genes.
The model file names no subsystems; reactions are grouped by the subsystem or pathway that their identifiers have in BiGG, VMH, KEGG or MetaCyc, so a group may be only a fragment of its pathway.

1. (3R)-3-Hydroxybutanoyl-CoA hydro-lyase, EC 4.2.1.55
   (R)-3-Hydroxybutanoyl-CoA ⇌ H2O + Crotonyl-CoA  (cytosol)
   Genes: GBEM_RS14140 and GBEM_RS07345 and GBEM_RS07120

2. Formate:NAD+ oxidoreductase, EC 1.17.1.9, 1.2.1.2
   NAD + Formate → NADH + CO2  (cytosol)
   Genes: (GBEM_RS11345 and GBEM_RS07920 and GBEM_RS10925 and GBEM_RS10920 and GBEM_RS07915 and GBEM_RS11350) or GBEM_RS07905 or (GBEM_RS11340 and GBEM_RS10915 and GBEM_RS07910) or GBEM_RS03525 or (GBEM_RS07225 and GBEM_RS11330 and GBEM_RS06500)

3. 2-Phosphoglycolate phosphohydrolase, EC 3.1.3.18
   H2O + 2-Phosphoglycolate → Phosphate + Glycolate  (cytosol)
   Genes: GBEM_RS03790

4. Glycolate:oxygen 2-oxidoreductase, EC 1.1.3.15
   O2 + Glycolate → H2O2 + Glyoxalate  (cytosol)
   Genes: GBEM_RS14505 and GBEM_RS02795 and GBEM_RS14500

5. aldehyde dehydrogenase (glyoxylate, NAD)
   H2O + NAD + Glyoxalate ⇌ NADH + 2 H+ + Oxalate  (cytosol)
   Genes: GBEM_RS02070

6. glycolaldehyde:NAD+ oxidoreductase, EC 1.2.1.21
   H2O + NAD + Glycolaldehyde → NADH + 2 H+ + Glycolate  (cytosol)